Oxidative phosphorylation in Homo sapiens
Subsystem of blankName (saracardoso/Metabolic_Models), a genome-scale metabolic model of Homo sapiens. It holds 10 reactions and 100 genes.

- H2O + PPi → H+ + 2 Pi in the endoplasmic reticulum. MAR03975 (EC 3.6.1.1), encoded by LHPP or PPA2 or PRUNE1 or PPA1. PMID 10542310, 16300924. Rhea 24577, 24576; KEGG R00004; MetaNetX MNXR100808.
- H2O + PPi → H+ + 2 Pi in the cytosol. MAR03977 (EC 3.6.1.1), encoded by LHPP or PPA2 or PRUNE1 or PPA1. PMID 10542310, 16300924. Rhea 24577, 24576; KEGG R00004; MetaNetX MNXR100808.
- H2O + PPi → H+ + 2 Pi in the peroxisome. MAR03979 (EC 3.6.1.1), encoded by LHPP or PPA2 or PRUNE1 or PPA1. PMID 10542310, 16300924. Rhea 24577, 24576; KEGG R00004; MetaNetX MNXR100808.
- FADH2 + ubiquinone ⇌ FAD + ubiquinol in the mitochondria. MAR06911 (EC 1.5.5.1), encoded by ETFB or ETFA or SDHC or ETFDH.
- H2O + PPi → H+ + 2 Pi in the mitochondria. MAR06912 (EC 3.6.1.1), encoded by LHPP or PPA2 or PRUNE1 or PPA1. PMID 10542310, 16300924. Rhea 24577, 24576; KEGG R00004; MetaNetX MNXR100808.
- ADP [mitochondria] + Pi [mitochondria] + 3 H+ [inner mitochondria] → ATP [mitochondria] + 2 H+ [mitochondria] + H2O [mitochondria]. MAR06916 (EC 3.6.1.3, 3.6.1.5, 3.6.3.1, 3.6.3.10, 3.6.3.14, 3.6.3.8, 3.6.3.9, 3.6.4.3, 3.6.4.4, 3.6.4.6, 3.6.4.12, 3.6.4.13), encoded by ATP5F1D and ATP5F1B and ATP5PB and ATP5F1E and ATP5MC2 and ATP5F1A and ATP5MC3 and ATP5PF and ATP5MJ and ATP5MC1 and ATP5F1C and ATP5MG and ATP5PD and ATP5ME and ATP5MK and MT-ATP6 and MT-ATP8 and ATP5MF and ATP5PO. PMID 2687158. KEGG R00086; MetaNetX MNXR96131, MNXR96136.
- 5 H+ [mitochondria] + NADH [mitochondria] + ubiquinone [mitochondria] → NAD+ [mitochondria] + ubiquinol [mitochondria] + 4 H+ [inner mitochondria]. MAR06921 (EC 1.6.5.3), encoded by NDUFAB1 and NDUFS1 and NDUFB4 and NDUFB2 and NDUFB7 and NDUFC1 and NDUFS8 and NDUFS7 and NDUFB3 and NDUFA8 and NDUFA1 and NDUFA5 and NDUFA10 and NDUFA2 and NDUFB5 and NDUFA9 and NDUFB10 and NDUFS6 and NDUFB11 and NDUFB9 and NDUFC2 and NDUFS2 and NDUFV3 and NDUFS4 and NDUFB6 and NDUFB8 and NDUFV1 and NDUFS5 and NDUFA3 and NDUFA11 and NDUFV2 and NDUFB1 and NDUFA12 and NDUFA6 and NDUFA13 and COXFA4 and MT-ND6 and MT-ND2 and MT-ND5 and MT-ND3 and MT-ND4 and MT-ND1 and MT-ND4L and NDUFS3. PMID 8443209. KEGG R02163; MetaNetX MNXR101870. Closed in the default model.
- 4 ferrocytochrome C [mitochondria] + 8 H+ [mitochondria] + O2 [mitochondria] → 4 ferricytochrome C [mitochondria] + 2 H2O [mitochondria] + 4 H+ [inner mitochondria]. MAR06914 (EC 1.9.3.1), encoded by COX6A1 and COX7A2 and COX6B1 and COX7C and COX4I2 and COX4I1 and COX7B and COX5B and COX6A2 and COX6B2 and COX7A1 and COX6C and COX7B2 and COX8A and COX5A and COX8C and MT-CO2 and MT-CO1 and MT-CO3. PMID 3030416. KEGG R00081; MetaNetX MNXR106380. Closed in the default model.
- 2 ferricytochrome C [mitochondria] + 2 H+ [mitochondria] + ubiquinol [mitochondria] → 2 ferrocytochrome C [mitochondria] + ubiquinone [mitochondria] + 4 H+ [inner mitochondria]. MAR06918 (EC 1.10.2.2), encoded by UQCRC1 and UQCR11 and UQCRC2 and UQCRB and UQCRQ and UQCRFS1 and UQCRH and CYC1 and UQCR10 and MT-CYB. PMID 459885. KEGG R02161; MetaNetX MNXR107339.
- 4 ferrocytochrome C [mitochondria] + 7.92 H+ [mitochondria] + O2 [mitochondria] → 4 ferricytochrome C [mitochondria] + 1.96 H2O [mitochondria] + 0.02 O2- [mitochondria] + 4 H+ [inner mitochondria]. CYOOm3i, encoded by COX6A1 and COX7A2 and COX6B1 and COX7C and COX4I2 and COX4I1 and COX7B and COX5B and COX6A2 and COX6B2 and COX7A1 and COX6C and COX7B2 and COX8A and COX5A and COX8C and MT-CO2 and MT-CO1 and MT-CO3.

Genes: LHPP, PPA2, PRUNE1, PPA1, ETFB, ETFA, SDHC, ETFDH, COX6A1, COX7A2, COX6B1, COX7C, COX4I2, COX4I1, COX7B, COX5B, COX6A2, COX6B2, COX7A1, COX6C, COX7B2, COX8A, COX5A, COX8C, MT-CO2, MT-CO1, MT-CO3, ATP5F1D, ATP5F1B, ATP5PB, ATP5F1E, ATP5MC2, ATP5F1A, ATP5MC3, ATP5PF, ATP5MJ, ATP5MC1, ATP5F1C, ATP5MG, ATP5PD, ATP5ME, ATP5MK, MT-ATP6, MT-ATP8, ATP5MF, ATP5PO, UQCRC1, UQCR11, UQCRC2, UQCRB, UQCRQ, UQCRFS1, UQCRH, CYC1, UQCR10, MT-CYB, NDUFAB1, NDUFS1, NDUFB4, NDUFB2, NDUFB7, NDUFC1, NDUFS8, NDUFS7, NDUFB3, NDUFA8, NDUFA1, NDUFA5, NDUFA10, NDUFA2, NDUFB5, NDUFA9, NDUFB10, NDUFS6, NDUFB11, NDUFB9, NDUFC2, NDUFS2, NDUFV3, NDUFS4, NDUFB6, NDUFB8, NDUFV1, NDUFS5, NDUFA3, NDUFA11, NDUFV2, NDUFB1, NDUFA12, NDUFA6, NDUFA13, COXFA4, MT-ND6, MT-ND2, MT-ND5, MT-ND3, MT-ND4, MT-ND1, MT-ND4L, NDUFS3